AGORA2 Sarcina nov ERR171264: Butanoate metabolism
Organism: Sarcina nov ERR171264
8 reactions and 8 genes.

1. 4-Hydroxybutanoate:NAD+ oxidoreductase, EC 1.1.1.61
   4-Hydroxybutanoate + NAD+ <-> H+ + NADH + Succinic semialdehyde  (cytosol)
   Genes: ERR171264.contigs.RAST.CDS.3931
   MetaNetX MNXR5495

2. Acetyl-CoA:acetoacetyl-CoA transferase, reversible, EC 2.8.3.8
   Acetoacetyl-CoA + Acetate <-> Acetoacetate + Acetyl-CoA  (cytosol)
   Genes: unknown gene and (ERR171264.contigs.RAST.CDS.3059 or ERR171264.contigs.RAST.CDS.557)
   MetaNetX MNXR340

3. Acetyl-CoA:butyrate-CoA transferase, reversible, EC 2.8.3.8
   Acetate + Butanoyl-CoA <-> Acetyl-CoA + Butyrate  (cytosol)
   Genes: unknown gene and (ERR171264.contigs.RAST.CDS.557 or ERR171264.contigs.RAST.CDS.3059)
   MetaNetX MNXR980

4. Butyrate kinase, reversible, EC 2.7.2.7
   ATP + Butyrate <-> ADP + Butanoyl phosphate  (cytosol)
   Genes: ERR171264.contigs.RAST.CDS.3489
   MetaNetX MNXR6040

5. acyl-CoA dehydrogenase (butanoyl-CoA), EC 1.3.8.1
   crotonoyl-CoA(4-) + H+ + NADH <-> Butanoyl-CoA + NAD+  (cytosol)
   Genes: ERR171264.contigs.RAST.CDS.3275 or ERR171264.contigs.RAST.CDS.3400
   MetaNetX MNXR410

6. R R butanediol dehydrogenase, EC 1.1.1.4
   R R 2 3 Butanediol + NAD+ <-> (R)-Acetoin + H+ + NADH  (cytosol)
   Genes: ERR171264.contigs.RAST.CDS.706
   MetaNetX MNXR79587

7. acetoacetyl-CoA reductase, EC 1.1.1.36
   Acetoacetyl-CoA + H+ + NADPH <-> (S)-3-hydroxybutanoyl-CoA(4-) + NADP+  (cytosol)
   Genes: ERR171264.contigs.RAST.CDS.3397
   MetaNetX MNXR5688

8. (S,S)-Butane-2,3-diol:NAD+ oxidoreductase, EC 1.1.1.76
   (S,S)-2,3-Butanediol + NAD+ <-> (S)-Acetoin + H+ + NADH  (cytosol)
   Genes: ERR171264.contigs.RAST.CDS.706
   MetaNetX MNXR7182

Genes: ERR171264.contigs.RAST.CDS.3931, ERR171264.contigs.RAST.CDS.3059, ERR171264.contigs.RAST.CDS.557, ERR171264.contigs.RAST.CDS.3275, ERR171264.contigs.RAST.CDS.3400, ERR171264.contigs.RAST.CDS.706, ERR171264.contigs.RAST.CDS.3489, ERR171264.contigs.RAST.CDS.3397